partial TCA cycle (obligate autotrophs) in an organism or community that the file does not name
Subsystem of TRUNC_050 (petemeng/metagenomics-best-practices), a genome-scale metabolic model of an organism or community that the file does not name. It holds 16 reactions and 4 genes.

1. Isocitrate:NADP+ oxidoreductase (decarboxylating), EC 1.1.1.42
   NADP + Isocitrate -> CO2 + NADPH + 2-Oxoglutarate  (cytosol)
   Genes: TRUNC_050__k141_38121_10

2. phosphate:oxaloacetate carboxy-lyase (adding phosphate;phosphoenolpyruvate-forming), EC 4.1.1.31
   CO2 + H2O + Phosphoenolpyruvate -> H+ + Phosphate + Oxaloacetate  (cytosol)
   Genes: TRUNC_050__k141_21507_121

3. (S)-malate hydro-lyase (fumarate-forming), EC 4.2.1.2
   L-Malate <-> H2O + Fumarate  (cytosol)
   Genes: TRUNC_050__k141_22112_12

4. fumarate reductase, EC 1.3.5.1
   Fumarate + Menaquinol 8 -> Succinate + Menaquinone 8  (cytosol)
   Genes: TRUNC_050__k141_16170_11

5. fumarate reductase complex (i.e. FRD, involved in anaerobic respiration, repressed in aerobic respiration), EC 1.3.5.1
   Succinate + Ubiquinone-8 -> Fumarate + Ubiquinol-8  (cytosol)
   Genes: TRUNC_050__k141_16170_11

6. fumarate reductase, EC 1.3.5.1
   Fumarate + 2-Demethylmenaquinol 8 -> Succinate + 2-Demethylmenaquinone 8  (cytosol)
   Genes: TRUNC_050__k141_16170_11

7. Succinic dehydrogenase, EC 1.3.5.1
   Succinate + Ubiquinone-6 -> Fumarate + Ubiquinol-6  (cytosol)
   Genes: TRUNC_050__k141_16170_11

8. fumarate reductase, EC 1.3.5.1
   Fumarate + Menaquinol6 -> Succinate + Menaquinone6  (cytosol)
   Genes: TRUNC_050__k141_16170_11

9. succinate dehydrogenase (menaquinol 7:0 proton), EC 1.3.5.1
   Fumarate [cytosol] + mql7 [extracellular space] <-> Succinate [cytosol] + Menaquinone 7 [extracellular space]
   Genes: TRUNC_050__k141_16170_11

10. succinate dehydrogenase (methylmenaquinol 7: 0proton), EC 1.3.5.1
   Fumarate [cytosol] + methymenaquinol 7 [extracellular space] -> Succinate [cytosol] + methylmenaquinone 7 [extracellular space]
   Genes: TRUNC_050__k141_16170_11

11. Isocitrate:NADP+ oxidoreductase (decarboxylating), EC 1.1.1.42
   NADP + Isocitrate <-> H+ + NADPH + Oxalosuccinate  (cytosol)
   Genes: TRUNC_050__k141_38121_10

12. oxalosuccinate carboxy-lyase (2-oxoglutarate-forming), EC 1.1.1.42
   H+ + Oxalosuccinate -> CO2 + 2-Oxoglutarate  (cytosol)
   Genes: TRUNC_050__k141_38121_10

13. Isocitrate:NADP+ oxidoreductase, EC 1.1.1.42
   NADP + D-threo-Isocitric acid <-> H+ + NADPH + Oxalosuccinate  (cytosol)
   Genes: TRUNC_050__k141_38121_10

14. Isocitrate:NADP+ oxidoreductase, EC 1.1.1.42
   NADP + D-erythro-Isocitric acid <-> H+ + NADPH + Oxalosuccinate  (cytosol)
   Genes: TRUNC_050__k141_38121_10

15. Isocitrate:NADP+ oxidoreductase (decarboxylating), EC 1.1.1.42
   NADP + D-threo-Isocitric acid -> CO2 + NADPH + 2-Oxoglutarate  (cytosol)
   Genes: TRUNC_050__k141_38121_10

16. Isocitrate:NADP+ oxidoreductase (decarboxylating), EC 1.1.1.42
   NADP + D-erythro-Isocitric acid -> CO2 + NADPH + 2-Oxoglutarate  (cytosol)
   Genes: TRUNC_050__k141_38121_10